Path2Models BMID000000140578: Caffeine metabolism
Organism: Mycobacterium sp. (strain Spyr1)
1 reaction and 1 gene.
The model assigns no subsystems; reactions are grouped by the KEGG pathway of their KEGG reaction, so a group may be only a fragment of its pathway. Arrows are two-way because the pipeline did not curate directions.

reaction | equation | compartment | EC | gene rule | PMID
MNXR17691_i: R07940 | 1,7-dimethylxanthine ⇌ 5-acetamido-6-formamido-3-methyluracil | intracellular | 2.3.1.5 | Mspyr1_03210 | -